leucopelargonidin and leucocyanidin biosynthesis in Arabidopsis thaliana
Subsystem of ARA (lmarmiesse/TIMViz), a genome-scale metabolic model of Arabidopsis thaliana. It holds 4 reactions and 46 genes.

reaction | equation | compartment | EC | gene rule | PMID
RXN-7775 | oxygen + 2-oxoglutarate + eriodictyol => (+)-taxifolin + succinate + CO2 | cytosol | 1.14.11.9 | GQT-600 or GQT-1422 or GQT-2286 or GQT-2288 or GQT-2535 or GQT-2602 or DMR6 or AT2G36690 or AT3G11180 or AT5G12270 or JRG21 or FLS6 or AT4G10490 or KUOX1 or FLS4 or AT2G44800 or AT3G60290 or DIN11 or AT3G19000 or AT4G10500 or FLS5 or FLS2 or F3H or FLS1 or GQT-600 or GQT-1422 or GQT-2286 or GQT-2288 or GQT-2535 or GQT-2602 or DMR6 or AT2G36690 or AT3G11180 or AT5G12270 or JRG21 or FLS6 or AT4G10490 or KUOX1 or FLS4 or AT2G44800 or AT3G60290 or DIN11 or AT3G19000 or AT4G10500 or FLS5 or FLS2 or F3H or FLS1 | -
RXN-600 | 2 H+ + (+)-taxifolin + NADPH => leucocyanidin + NADP+ | cytosol | 1.1.1.219 | CPD or AT4G27250 or GQT-1046 or GQT-700 or GQT-699 or DFR | -
DIHYDROKAEMPFEROL-4-REDUCTASE-RXN | 2 H+ + NADPH + (+)-dihydrokaempferol => leucopelargonidin + NADP+ | cytosol | 1.1.1.219 | CPD or DFR or AT4G27250 or GQT-1046 or GQT-700 or GQT-699 | -
(+)-dihydrokaempferol 3'-hydroxylase | H+ + oxygen + NADPH + (+)-dihydrokaempferol => (+)-taxifolin + H2O + NADP+ | cytosol | - | CYP78A9 or AT2G12190 or UNE9 or CYP77A9 or GQT-528 or CYP89A5 or CYP77B1 or CYP89A3 or CYP78A6 or CYP78A5 or CYP78A8 or CYP77A6 or GQT-2991 or GQT-3141 or GQT-3561 or TT7 or CYP78A9 or AT2G12190 or UNE9 or CYP77A9 or GQT-528 or CYP89A5 or CYP77B1 or CYP89A3 or CYP78A6 or CYP78A5 or CYP78A8 or CYP77A6 or GQT-2991 or GQT-3141 or GQT-3561 or TT7 or CYP78A9 or AT2G12190 or UNE9 or CYP77A9 or GQT-528 or CYP89A5 or CYP77B1 or CYP89A3 or CYP78A6 or CYP78A5 or CYP78A8 or CYP77A6 or GQT-2991 or GQT-3141 or GQT-3561 or TT7 or CYP78A9 or AT2G12190 or UNE9 or CYP77A9 or GQT-528 or CYP89A5 or CYP77B1 or CYP89A3 or CYP78A6 or CYP78A5 or CYP78A8 or CYP77A6 or GQT-2991 or GQT-3141 or GQT-3561 or TT7 | -